# Nucleotide excision repair - Paenibacillus sp. FSL P4-0081
KEGG pathway paen03420
Organism: Paenibacillus sp. FSL P4-0081 (Prokaryotes > Bacteria > Bacilli > Paenibacillus)
Derived from the reference map by orthology, which does not show that the pathway is active here.
Class: Genetic Information Processing > Replication and repair

Genes
* P40081_00225: transcription-repair coupling factor [K03723; EC 5.6.2.4]
* P40081_08240: excinuclease ABC subunit A [K03701]
* P40081_34550: excinuclease ABC subunit A [K03701]
* P40081_34555: excinuclease ABC subunit B [K03702]
* P40081_36385: UvrABC system subunit C [K03703]
* P40081_31510: excinuclease ABC subunit C [K03703]
* P40081_02040: ATP-dependent DNA helicase UvrD [K03657; EC 5.6.2.4]
* P40081_13925: helicase [K03657; EC 5.6.2.4]
* P40081_16220: helicase [K03657; EC 5.6.2.4]
* P40081_29785: helicase UvrD [K03657; EC 5.6.2.4]
* P40081_34420: ATP-dependent DNA helicase PcrA [K03657; EC 5.6.2.4]
* P40081_11525: DNA polymerase I [K02335; EC 2.7.7.7]
* P40081_34415: NAD-dependent DNA ligase LigA [K01972; EC 6.5.1.2]
* P40081_15795: helicase [K10843; EC 5.6.2.4]
* P40081_35520: ATP-dependent helicase [K10844; EC 5.6.2.3]
